Metabolite Repair in an organism or community that the file does not name
Subsystem of 1234_or_mb1_mdr_rdr_dp_mb2_lib_bz_fix (JorgeAEP/JorgeEspejel_MasterThesis), a genome-scale metabolic model of an organism or community that the file does not name. It holds 6 reactions and 1 gene.
The model file names no subsystems; reactions are grouped by the subsystem or pathway that their identifiers have in BiGG, VMH, KEGG or MetaCyc, so a group may be only a fragment of its pathway.

1. NADH hydratase (NADHHR)
   H2O + NADH → (R)-NADHX  (cytosol)
   Genes: none (spontaneous)

2. NADHX epimerase (NADHXE)
   Adenosine 5'-(3-{5-[(2S)-5-carbamoyl-2-hydroxy-3,4-dihydropyridin-1-yl]-5-deoxy-?-D-ribofuranosyl} dihydrogen diphosphate) ⇌ (R)-NADHX  (cytosol)
   Genes: ECPGAH_03993

3. NADHX dehydratase (NADHXD)
   ADP + Adenosine 5'-(3-{5-[(2S)-5-carbamoyl-2-hydroxy-3,4-dihydropyridin-1-yl]-5-deoxy-?-D-ribofuranosyl} dihydrogen diphosphate) → AMP + H+ + NADH + Phosphate  (cytosol)
   Genes: ECPGAH_03993

4. NADPH hydratase (NADPHHR)
   H2O + NADPH → (R)-NADPHX  (cytosol)
   Genes: none (spontaneous)

5. NADPHX epimerase (NADPHXE)
   (R)-NADPHX ⇌ (S)-NADPHX  (cytosol)
   Genes: ECPGAH_03993

6. NADPHX dehydratase (NADPHXD)
   ADP + (S)-NADPHX → AMP + H+ + NADPH + Phosphate  (cytosol)
   Genes: ECPGAH_03993